Taurine and hypotaurine metabolism in Megasphaera elsdenii (metagenomic species pangenome msp_0501)
Subsystem of Gut microbiome atlas model msp_0501, a genome-scale metabolic model of Megasphaera elsdenii (metagenomic species pangenome msp_0501). It holds 3 reactions.
The model file names no subsystems; reactions are grouped by the subsystem or pathway that their identifiers have in BiGG, VMH, KEGG or MetaCyc, so a group may be only a fragment of its pathway.

1. Acetyl-CoA:orthophosphate acetyltransferase (rxn00173), EC 2.3.1.8
   Phosphate + Acetyl-CoA + H+ <-> CoA + Acetylphosphate  (cytosol)

2. ATP:acetate phosphotransferase (rxn00225), EC 2.7.2.1, 2.7.2.15
   ADP + Acetylphosphate -> ATP + Acetate + H+  (cytosol)

3. (5-Glutamyl)-peptide:amino-acid 5-glutamyltransferase (rxn06025), EC 2.3.2.2
   H+ + Taurine + (5-L-Glutamyl)-peptide <-> 5-Glutamyl-taurine + Peptide  (cytosol)